Organism: Rattus norvegicus
Category: Metabolic
Propagated by homology from PW019746

## Reactions among these elements
1. Dihydroxyacetone phosphate + NADH => Glycerol 3-phosphate + NAD; enzyme: Glycerol-3-phosphate dehydrogenase [NAD(+)], cytoplasmic
2. Eicosanoyl-CoA + Glycerol 3-phosphate => Coenzyme A + LysoPA(20:0/0:0); enzyme: Glycerol-3-phosphate acyltransferase (Gpat2)
3. LysoPA(20:0/0:0) + Tetradecanoyl-CoA  => Coenzyme A + PA(20:0/14:0); enzyme: 1-Acyl-sn-glycerol-3-phosphate acyltransferase
4. PA(20:0/14:0) + Water => DG(20:0/14:0/0:0) + Phosphate; enzyme: Phosphatidate phosphatase
5. DG(20:0/14:0/0:0) + Meadoyl-CoA => TG(20:0/14:0/20:3(5Z,8Z,11Z)) + Coenzyme A; enzyme: Diacylglycerol O-acyltransferase

## Proteins
Glycerol-3-phosphate dehydrogenase [NAD(+)], cytoplasmic (Gpd1, Q5I0F4)

## Metabolites
Coenzyme A; DG(20:0/14:0/0:0); Dihydroxyacetone phosphate; Eicosanoyl-CoA; Glycerol 3-phosphate; Hydrogen Ion; LysoPA(20:0/0:0); Meadoyl-CoA; NAD; NADH; PA(20:0/14:0); Phosphate; Tetradecanoyl-CoA ; TG(20:0/14:0/20:3(5Z,8Z,11Z)); Water

## Description
A triglyceride (TG, triacylglycerol, TAG, or triacylglyceride) is an ester derived from glycerol and three fatty acids. Triglycerides are the main constituents of body fat in humans and other animals, as well as vegetable fat. They are also present in the blood to enable the bidirectional transference of adipose fat and blood glucose from the liver, and are a major component of human skin oils. (Wikipedia) De novo biosynthesis of triglycerides is also known as the phosphatidic acid pathway, and it is mainly associated with the liver and adipose tissue. All membrane-localized enzymes are coloured dark green in the image. First, dihydroxyacetone phosphate (or glycerone phosphate) from glycolysis is used by the cytosolic enzyme glycerol-3-phosphate dehydrogenase [NAD(+)] to synthesize sn-glycerol 3-phosphate. Second, the mitochondrial outer membrane enzyme glycerol-3-phosphate acyltransferase esterifies an acyl-group to the sn-1 position of sn-glycerol 3-phosphate to form 1-acyl-sn-glycerol 3-phosphate (lysophosphatidic acid or LPA). The next three steps are localized to the endoplasmic reticulum membrane. The enzyme 1-acyl-sn-glycerol-3-phosphate acyltransferase converts LPA into phosphatidic acid (1,2-diacyl-sn-glycerol 3-phosphate) by esterifying an acyl-group to the sn-2 position of the glycerol backbone. Next, magnesium-dependent phosphatidate phosphatase catalyzes the conversion of phosphatidic acid into diacylglycerol. Last, the enzyme diacylglycerol O-acyltransferase synthesizes triacylglycerol from diacylglycerol and a fatty acyl-CoA.

Pathway: De Novo Triacylglycerol Biosynthesis TG(20:0/14:0/20:3(5Z,8Z,11Z)) (PW170517)